Propanoate metabolism in an organism or community that the file does not name
Subsystem of bin14_SPAdes_re-assembly_contigs.fa_assembly.RAST.mdl (vicru93/Community-scale-metabolic-modelling-in-AD), a genome-scale metabolic model of an organism or community that the file does not name. It holds 5 reactions and 26 genes.
The model file names no subsystems; reactions are grouped by the subsystem or pathway that their identifiers have in BiGG, VMH, KEGG or MetaCyc, so a group may be only a fragment of its pathway.

- H+ + D-methylmalonyl-CoA => CO2 + Propionyl-CoA in the cytosol. (S)-methylmalonyl-CoA carboxy-lyase (propanoyl-CoA-forming) (EC 4.1.1.94, 7.2.4.3, 4.1.1.41), encoded by bin14_SPAdes_re-assembly_contigs.fa_assembly.RAST.CDS.1131 and bin14_SPAdes_re-assembly_contigs.fa_assembly.RAST.CDS.1826 and bin14_SPAdes_re-assembly_contigs.fa_assembly.RAST.CDS.1131_mRNA and bin14_SPAdes_re-assembly_contigs.fa_assembly.RAST.CDS.1826_mRNA.
- NADH + H+ + Propanal <=> NAD + Optal in the cytosol. Propane-1,3-diol:NAD+ 1-oxidoreductase (EC 1.1.1.202, 1.1.1.1), encoded by bin14_SPAdes_re-assembly_contigs.fa_assembly.RAST.CDS.1033 and bin14_SPAdes_re-assembly_contigs.fa_assembly.RAST.CDS.1561 and bin14_SPAdes_re-assembly_contigs.fa_assembly.RAST.CDS.1561_mRNA and bin14_SPAdes_re-assembly_contigs.fa_assembly.RAST.CDS.1033_mRNA.
- Acetate + Acetoacetyl-CoA => Acetyl-CoA + Acetoacetate in the cytosol. Acetoacetyl-CoA:acetate CoA-transferase (EC 2.8.3.8, 2.8.3.-), encoded by (bin14_SPAdes_re-assembly_contigs.fa_assembly.RAST.CDS.1852_mRNA and bin14_SPAdes_re-assembly_contigs.fa_assembly.RAST.CDS.1295_mRNA and bin14_SPAdes_re-assembly_contigs.fa_assembly.RAST.CDS.144 and bin14_SPAdes_re-assembly_contigs.fa_assembly.RAST.CDS.1294_mRNA and bin14_SPAdes_re-assembly_contigs.fa_assembly.RAST.CDS.1294 and bin14_SPAdes_re-assembly_contigs.fa_assembly.RAST.CDS.1852 and bin14_SPAdes_re-assembly_contigs.fa_assembly.RAST.CDS.1295 and bin14_SPAdes_re-assembly_contigs.fa_assembly.RAST.CDS.144_mRNA) or (bin14_SPAdes_re-assembly_contigs.fa_assembly.RAST.CDS.145_mRNA and bin14_SPAdes_re-assembly_contigs.fa_assembly.RAST.CDS.145).
- CoA + 2-Oxobutyrate + 2 Oxidizedferredoxin => CO2 + H+ + Propionyl-CoA + 2 Reducedferredoxin in the cytosol. 2-oxobutanoate:ferredoxin 2-oxidoreductase (CoA-propanoylating) (EC 1.2.7.2, 1.2.7.1), encoded by (bin14_SPAdes_re-assembly_contigs.fa_assembly.RAST.CDS.1571_mRNA and bin14_SPAdes_re-assembly_contigs.fa_assembly.RAST.CDS.1571) or (bin14_SPAdes_re-assembly_contigs.fa_assembly.RAST.CDS.532_mRNA and bin14_SPAdes_re-assembly_contigs.fa_assembly.RAST.CDS.529_mRNA and bin14_SPAdes_re-assembly_contigs.fa_assembly.RAST.CDS.530_mRNA and bin14_SPAdes_re-assembly_contigs.fa_assembly.RAST.CDS.529 and bin14_SPAdes_re-assembly_contigs.fa_assembly.RAST.CDS.530 and bin14_SPAdes_re-assembly_contigs.fa_assembly.RAST.CDS.532).
- NH3 + 2-Oxobutyrate => 1-Aminocyclopropane-1-carboxylate + H2O in the cytosol. 1-aminocyclopropane-1-carboxylate aminohydrolase (isomerizing) (EC 4.1.99.4, 3.5.99.7), no gene assigned.

Genes: bin14_SPAdes_re-assembly_contigs.fa_assembly.RAST.CDS.1131, bin14_SPAdes_re-assembly_contigs.fa_assembly.RAST.CDS.1826, bin14_SPAdes_re-assembly_contigs.fa_assembly.RAST.CDS.1131_mRNA, bin14_SPAdes_re-assembly_contigs.fa_assembly.RAST.CDS.1826_mRNA, bin14_SPAdes_re-assembly_contigs.fa_assembly.RAST.CDS.1033, bin14_SPAdes_re-assembly_contigs.fa_assembly.RAST.CDS.1561, bin14_SPAdes_re-assembly_contigs.fa_assembly.RAST.CDS.1561_mRNA, bin14_SPAdes_re-assembly_contigs.fa_assembly.RAST.CDS.1033_mRNA, bin14_SPAdes_re-assembly_contigs.fa_assembly.RAST.CDS.1852_mRNA, bin14_SPAdes_re-assembly_contigs.fa_assembly.RAST.CDS.1295_mRNA, bin14_SPAdes_re-assembly_contigs.fa_assembly.RAST.CDS.144, bin14_SPAdes_re-assembly_contigs.fa_assembly.RAST.CDS.1294_mRNA, bin14_SPAdes_re-assembly_contigs.fa_assembly.RAST.CDS.1294, bin14_SPAdes_re-assembly_contigs.fa_assembly.RAST.CDS.1852, bin14_SPAdes_re-assembly_contigs.fa_assembly.RAST.CDS.1295, bin14_SPAdes_re-assembly_contigs.fa_assembly.RAST.CDS.144_mRNA, bin14_SPAdes_re-assembly_contigs.fa_assembly.RAST.CDS.145_mRNA, bin14_SPAdes_re-assembly_contigs.fa_assembly.RAST.CDS.145, bin14_SPAdes_re-assembly_contigs.fa_assembly.RAST.CDS.1571_mRNA, bin14_SPAdes_re-assembly_contigs.fa_assembly.RAST.CDS.1571, bin14_SPAdes_re-assembly_contigs.fa_assembly.RAST.CDS.532_mRNA, bin14_SPAdes_re-assembly_contigs.fa_assembly.RAST.CDS.529_mRNA, bin14_SPAdes_re-assembly_contigs.fa_assembly.RAST.CDS.530_mRNA, bin14_SPAdes_re-assembly_contigs.fa_assembly.RAST.CDS.529, bin14_SPAdes_re-assembly_contigs.fa_assembly.RAST.CDS.530, bin14_SPAdes_re-assembly_contigs.fa_assembly.RAST.CDS.532